Arginine biosynthesis - Listeria ivanovii subsp. londoniensis WSLC 30167
KEGG pathway lia00220
Organism: Listeria ivanovii subsp. londoniensis WSLC 30167 (Prokaryotes > Bacteria > Bacilli > Listeria)
The steps and any description are KEGG's general ones. This genome's genes are matched to them by orthology.
Class: Metabolism > Amino acid metabolism

Ornithine biosynthesis, glutamate => ornithine (module M00028, complete in this genome):
1) L-Glutamate => N-Acetyl-L-glutamate. Acetyl-CoA + L-Glutamate <=> CoA + N-Acetyl-L-glutamate (R00259, EC 2.3.1.1). Catalysed by glutamate N-acetyltransferase / amino-acid N-acetyltransferase: JL58_08330.
2) N-Acetyl-L-glutamate => N-Acetyl-L-glutamate 5-phosphate. ATP + N-Acetyl-L-glutamate <=> ADP + N-Acetyl-L-glutamate 5-phosphate (R02649, EC 2.7.2.8). Catalysed by acetylglutamate kinase: JL58_08325.
3) N-Acetyl-L-glutamate 5-phosphate => N-Acetyl-L-glutamate 5-semialdehyde. N-Acetyl-L-glutamate 5-semialdehyde + Orthophosphate + NADP+ <=> N-Acetyl-L-glutamate 5-phosphate + NADPH + H+ (R03443, EC 1.2.1.38). Catalysed by N-acetyl-gamma-glutamyl-phosphate reductase: JL58_08335.
4) N-Acetyl-L-glutamate 5-semialdehyde => N-Acetylornithine. N-Acetylornithine + 2-Oxoglutarate <=> N-Acetyl-L-glutamate 5-semialdehyde + L-Glutamate (R02283, EC 2.6.1.11). Catalysed by acetylornithine/N-succinyldiaminopimelate aminotransferase: argD (JL58_08320).
5) N-Acetylornithine <=> L-Ornithine. N-Acetylornithine + L-Glutamate <=> L-Ornithine + N-Acetyl-L-glutamate (R02282, EC 2.3.1.35). Catalysed by glutamate N-acetyltransferase / amino-acid N-acetyltransferase: JL58_08330.

Arginine biosynthesis, ornithine => arginine (module M00844, complete in this genome):
1) Carbamoyl phosphate + L-Ornithine => L-Citrulline. Carbamoyl phosphate + L-Ornithine <=> Orthophosphate + L-Citrulline (R01398, EC 2.1.3.3). Catalysed by ornithine carbamoyltransferase: JL58_08315.
2) L-Citrulline + L-Aspartate => N-(L-Arginino)succinate. ATP + L-Citrulline + L-Aspartate <=> AMP + Diphosphate + N-(L-Arginino)succinate (R01954, EC 6.3.4.5). Catalysed by argininosuccinate synthase: JL58_11115.
3) N-(L-Arginino)succinate => L-Arginine + Fumarate. N-(L-Arginino)succinate <=> Fumarate + L-Arginine (R01086, EC 4.3.2.1). Catalysed by argininosuccinate lyase: JL58_11120.

Ornithine-ammonia cycle (module M00978, partly present):
1) Ammonia => L-Glutamine. ATP + L-Glutamate + Ammonia <=> ADP + Orthophosphate + L-Glutamine (R00253, EC 6.3.1.2). Catalysed by glutamine synthetase: JL58_06765.
2) L-Glutamine => Carbamoyl phosphate. 2 ATP + L-Glutamine + HCO3- + H2O <=> 2 ADP + Orthophosphate + L-Glutamate + Carbamoyl phosphate (R00575, EC 6.3.5.5). Catalysed by carbamoyl-phosphate synthase large subunit: JL58_09780; carbamoyl-phosphate synthase small subunit: JL58_09785.
3) Carbamoyl phosphate => L-Citrulline. Reaction R01398 (JL58_08315), as in step 1 of module M00844.
4) L-Citrulline => N-(L-Arginino)succinate. Reaction R01954 (JL58_11115), as in step 2 of module M00844.
5) N-(L-Arginino)succinate => L-Arginine. Reaction R01086 (JL58_11120), as in step 3 of module M00844.
6) L-Arginine => CO2 + Ammonia. Reaction R13308. No gene is listed for this step.

Further reactions:
Ammonia <=> Carbamoyl phosphate. ATP + Ammonia + HCO3- <=> ADP + Carbamoyl phosphate + H2O (R00150, EC 2.7.2.2). Catalysed by carbamate kinase: JL58_00375.
L-Glutamate <=> Ammonia. L-Glutamate + NADP+ + H2O <=> 2-Oxoglutarate + Ammonia + NADPH + H+ (R00248, EC 1.4.1.4). Catalysed by glutamate dehydrogenase (NADP+): JL58_02745.
L-Arginine <=> L-Citrulline. L-Arginine + H2O <=> L-Citrulline + Ammonia (R00552, EC 3.5.3.6). Catalysed by arginine deiminase: JL58_00395.
L-Glutamine => Ammonia. L-Glutamine + H2O <=> L-Glutamate + Ammonia (R00256, EC 3.5.1.2, 6.3.5.5). Catalysed by carbamoyl-phosphate synthase large subunit: JL58_09780; carbamoyl-phosphate synthase small subunit: JL58_09785; phosphoribosylformylglycinamidine synthase subunit PurQ / glutaminase: JL58_09400.
2-Oxoglutarate => L-Glutamate. L-Aspartate + 2-Oxoglutarate <=> Oxaloacetate + L-Glutamate (R00355, EC 2.6.1.1). Catalysed by aspartate aminotransferase: JL58_10105.

Modules complete in this genome:
Ornithine biosynthesis, glutamate => ornithine (M00028)
Arginine biosynthesis, ornithine => arginine (M00844)
